# Cardiolipin Biosynthesis CL(i-13:0/i-24:0/i-13:0/i-14:0) (SMP0060635, PW061585)

Organism: Homo sapiens
Category: Disease

## Summary
Cardiolipin (CL) is an important component of the inner mitochondrial membrane where it constitutes about 20% of the total lipid composition. It is essential for the optimal function of numerous enzymes that are involved in mitochondrial energy metabolism. (Wikipedia) Cardiolipin biosynthesis occurs mainly in the mitochondria, but there also exists an alternative synthesis route for CDP-diacylglycerol that takes place in the endoplasmic reticulum. This second route may supplement this pathway. All membrane-localized enzymes are coloured dark green in the image. First, dihydroxyacetone phosphate (or glycerone phosphate) from glycolysis is used by the cytosolic enzyme glycerol-3-phosphate dehydrogenase [NAD(+)] to synthesize sn-glycerol 3-phosphate. Second, the mitochondrial outer membrane enzyme glycerol-3-phosphate acyltransferase esterifies an acyl-group to the sn-1 position of sn-glycerol 3-phosphate to form 1-acyl-sn-glycerol 3-phosphate (lysophosphatidic acid or LPA). Third, the enzyme 1-acyl-sn-glycerol-3-phosphate acyltransferase converts LPA into phosphatidic acid (PA or 1,2-diacyl-sn-glycerol 3-phosphate) by esterifying an acyl-group to the sn-2 position of the glycerol backbone. PA is then transferred to the inner mitochondrial membrane to continue cardiolipin synthesis. Fourth, magnesium-dependent phosphatidate cytidylyltransferase catalyzes the conversion of PA into CDP-diacylglycerol. Fifth, CDP-diacylglycerol--glycerol-3-phosphate 3-phosphatidyltransferase synthesizes phosphatidylglycerophosphate (PGP). Sixth, phosphatidylglycerophosphatase and protein-tyrosine phosphatase dephosphorylates PGP to form phosphatidylglycerol (PG). Last, cardiolipin synthase catalyzes the synthesis of cardiolipin by transferring a phosphatidyl group from a second CDP-diacylglycerol to PG. It requires a divalent metal cation cofactor. Newly synthesized cardiolipins undergo remodeling, a process carried out by the enzyme tafazzin. A mutated tafazzin gene disrupts this post-synthetic remodeling and causes Barth syndrome (BTHS), an X-linked human disease (PMID: 16973164). BTHS patients seem to lack acyl specificity and consequently, many potential cardiolipin species can exist (PMID: 16226238).

## Reactions and transport
1. NADH + Dihydroxyacetone phosphate + Hydrogen Ion => NAD + Glycerol 3-phosphate; enzyme: Glycerol-3-phosphate dehydrogenase [NAD(+)], cytoplasmic (GPD1)
2. Isotridecanoyl-CoA + Glycerol 3-phosphate => Coenzyme A + LPA(i-13:0/0:0); enzyme: Glycerol-3-phosphate acyltransferase 1, mitochondrial (GPAM)
3. Isotetracosanoyl-CoA + LPA(i-13:0/0:0) => Coenzyme A + PA(i-13:0/i-24:0); enzyme: 1-acyl-sn-glycerol-3-phosphate acyltransferase epsilon (AGPAT5)
4. Cytidine triphosphate + PA(i-13:0/i-24:0) => CDP-DG(i-13:0/i-24:0) + Pyrophosphate; enzyme: Phosphatidate cytidylyltransferase 2 (CDS2); EC 2.7.7.41
5. CDP-DG(i-13:0/i-24:0) + Glycerol 3-phosphate => Cytidine monophosphate + PGP(i-13:0/i-24:0); enzyme: CDP-diacylglycerol--glycerol-3-phosphate 3-phosphatidyltransferase, mitochondrial (PGS1); EC 2.7.8.5
6. Water + PGP(i-13:0/i-24:0) => PG(i-13:0/i-24:0) + Phosphate; enzyme: Phosphatidylglycerophosphatase and protein-tyrosine phosphatase 1 (PTPMT1)
7. CDP-DG(i-13:0/i-14:0) + PG(i-13:0/i-24:0) => Cytidine monophosphate + CL(i-13:0/i-24:0/i-13:0/i-14:0); enzyme: Cardiolipin synthase (CRLS1)

## Linked pathways
Glycolysis via Dihydroxyacetone phosphate

## Proteins
Phosphatidate cytidylyltransferase 2 (CDS2, O95674); Cardiolipin synthase (CRLS1, Q9UJA2); CDP-diacylglycerol--glycerol-3-phosphate 3-phosphatidyltransferase, mitochondrial (PGS1, Q32NB8); Glycerol-3-phosphate acyltransferase 1, mitochondrial (GPAM, Q9HCL2); Glycerol-3-phosphate dehydrogenase [NAD(+)], cytoplasmic (GPD1, P21695); Phosphatidylglycerophosphatase and protein-tyrosine phosphatase 1 (PTPMT1, Q8WUK0); 1-acyl-sn-glycerol-3-phosphate acyltransferase epsilon (AGPAT5, Q9NUQ2)

## Metabolites
CDP-DG(i-13:0/i-14:0); CDP-DG(i-13:0/i-24:0); CL(i-13:0/i-24:0/i-13:0/i-14:0); Coenzyme A; Cytidine monophosphate; Cytidine triphosphate; Dihydroxyacetone phosphate; Glycerol 3-phosphate; Hydrogen Ion; Isotetracosanoyl-CoA; Isotridecanoyl-CoA; LPA(i-13:0/0:0); NAD; NADH; PA(i-13:0/i-24:0); PG(i-13:0/i-24:0); PGP(i-13:0/i-24:0); Phosphate; Pyrophosphate; Water

## References
PMID 16678169, PMID 21173190, PMID 22409430, PMID 18238778, PMID 16460752, PMID 24549054, PMID 7772607, PMID 14702039, PMID 17974005